Protein export - Mycobacteroides abscessus subsp. massiliense GO 06
KEGG pathway mmv03060
Organism: Mycobacteroides abscessus subsp. massiliense GO 06 (Prokaryotes > Bacteria > Actinomycetota > Mycobacteroides)
Genes are placed on KEGG's reference pathway by orthology. The organism may not use every step.
Class: Genetic Information Processing > Folding, sorting and degradation

Genes
- secY (MYCMA_2085): preprotein translocase subunit SecY [K03076]
- MYCMA_2158: preprotein translocase subunit SecE [K03073]
- MYCMA_08120: preprotein translocase subunit SecG [K03075]
- MYCMA_1593: preprotein translocase subunit SecD [K03072]
- MYCMA_1592: preprotein translocase subunit SecF [K03074]
- MYCMA_1594: preprotein translocase subunit YajC [K03210]
- MYCMA_2683: preprotein translocase subunit YidC [K03217]
- secA (MYCMA_1296): preprotein translocase subunit SecA [K03070; EC 7.4.2.8]
- MYCMA_1964: preprotein translocase subunit SecA [K03070; EC 7.4.2.8]
- MYCMA_1774: signal recognition particle [K03106; EC 3.6.5.4]
- MYCMA_1778: cell division protein FtsY [K03110]
- MYCMA_1039: membrane protein [K01551; EC 7.3.2.7, 7.3.-.-]
- MYCMA_09555: preprotein translocase subunit TatA [K03116]
- MYCMA_0721: preprotein translocase subunit TatB [K03117]
- MYCMA_09550: preprotein translocase subunit TatC [K03118]
- MYCMA_06820: signal peptidase [K03100; EC 3.4.21.89]
- MYCMA_1473: peptidase A8 [K03101; EC 3.4.23.36]
